Biosynthesis of amino acids - Ligilactobacillus salivarius CECT 5713
KEGG pathway lsi01230
Organism: Ligilactobacillus salivarius CECT 5713 (Prokaryotes > Bacteria > Bacilli > Ligilactobacillus)
Derived from the reference map by orthology, which does not show that the pathway is active here.
Class: Pathway map

[Lysine biosynthesis, acetyl-DAP pathway, aspartate => lysine (module M00525, complete in this genome)]
(1) L-Aspartate => 4-Phospho-L-aspartate. ATP + L-Aspartate <=> ADP + 4-Phospho-L-aspartate (R00480, EC 2.7.2.4). Catalysed by aspartate kinase: lysC (HN6_00872).
(2) 4-Phospho-L-aspartate => L-Aspartate 4-semialdehyde. L-Aspartate 4-semialdehyde + Orthophosphate + NADP+ <=> 4-Phospho-L-aspartate + NADPH + H+ (R02291, EC 1.2.1.11). Catalysed by aspartate-semialdehyde dehydrogenase: asd (HN6_00260).
(3) L-Aspartate 4-semialdehyde => (2S,4S)-4-Hydroxy-2,3,4,5-tetrahydrodipicolinate. L-Aspartate 4-semialdehyde + Pyruvate <=> (2S,4S)-4-Hydroxy-2,3,4,5-tetrahydrodipicolinate + H2O (R10147, EC 4.3.3.7). Catalysed by 4-hydroxy-tetrahydrodipicolinate synthase: dapA (HN6_00563).
(4) (2S,4S)-4-Hydroxy-2,3,4,5-tetrahydrodipicolinate => 2,3,4,5-Tetrahydrodipicolinate. 2,3,4,5-Tetrahydrodipicolinate + NAD+ + H2O <=> (2S,4S)-4-Hydroxy-2,3,4,5-tetrahydrodipicolinate + NADH + H+ (R04198, EC 1.17.1.8). Catalysed by 4-hydroxy-tetrahydrodipicolinate reductase: dapB (HN6_00619). Alternatively: 2,3,4,5-Tetrahydrodipicolinate + NADP+ + H2O <=> (2S,4S)-4-Hydroxy-2,3,4,5-tetrahydrodipicolinate + NADPH + H+ (R04199, EC 1.17.1.8). Catalysed by 4-hydroxy-tetrahydrodipicolinate reductase: dapB.
(5) 2,3,4,5-Tetrahydrodipicolinate => N-Acetyl-L-2-amino-6-oxopimelate. 2,3,4,5-Tetrahydrodipicolinate + Acetyl-CoA + H2O <=> N-Acetyl-L-2-amino-6-oxopimelate + CoA (R04364, EC 2.3.1.89). Catalysed by tetrahydrodipicolinate N-acetyltransferase: HN6_00434.
(6) N-Acetyl-L-2-amino-6-oxopimelate => N6-Acetyl-LL-2,6-diaminoheptanedioate. N6-Acetyl-LL-2,6-diaminoheptanedioate + 2-Oxoglutarate <=> N-Acetyl-L-2-amino-6-oxopimelate + L-Glutamate (R04467, EC 2.6.1.-). Catalysed by aminotransferase: araT (HN6_00255), araT (HN6_00692).
(7) N6-Acetyl-LL-2,6-diaminoheptanedioate => LL-2,6-Diaminoheptanedioate. N6-Acetyl-LL-2,6-diaminoheptanedioate + H2O <=> Acetate + LL-2,6-Diaminoheptanedioate (R02733, EC 3.5.1.47). Catalysed by N-acetyldiaminopimelate deacetylase: HN6_00435.
(8) LL-2,6-Diaminoheptanedioate <=> meso-2,6-Diaminoheptanedioate (R02735, EC 5.1.1.7). Catalysed by diaminopimelate epimerase: dapF (HN6_00710).
(9) meso-2,6-Diaminoheptanedioate => L-Lysine. meso-2,6-Diaminoheptanedioate <=> L-Lysine + CO2 (R00451, EC 4.1.1.20). Catalysed by diaminopimelate decarboxylase: lysA (HN6_00829).

[Glycolysis, core module involving three-carbon compounds (module M00002, complete in this genome)]
(1) Glycerone phosphate <=> D-Glyceraldehyde 3-phosphate. D-Glyceraldehyde 3-phosphate <=> Glycerone phosphate (R01015, EC 5.3.1.1). Catalysed by triosephosphate isomerase (TIM): tpiA (HN6_00964).
(2) D-Glyceraldehyde 3-phosphate <=> 3-Phospho-D-glyceroyl phosphate. D-Glyceraldehyde 3-phosphate + Orthophosphate + NAD+ <=> 3-Phospho-D-glyceroyl phosphate + NADH + H+ (R01061, EC 1.2.1.12). Catalysed by glyceraldehyde 3-phosphate dehydrogenase (phosphorylating): gapA (HN6_00966).
(3) 3-Phospho-D-glyceroyl phosphate <=> 3-Phospho-D-glycerate. ATP + 3-Phospho-D-glycerate <=> ADP + 3-Phospho-D-glyceroyl phosphate (R01512, EC 2.7.2.3). Catalysed by phosphoglycerate kinase: pgk (HN6_00965).
(4) 3-Phospho-D-glycerate <=> 2-Phospho-D-glycerate. 2-Phospho-D-glycerate <=> 3-Phospho-D-glycerate (R01518, EC 5.4.2.11). Catalysed by 2,3-bisphosphoglycerate-dependent phosphoglycerate mutase: gpmA (HN6_01031), gpmA (HN6_01245).
(5) 2-Phospho-D-glycerate <=> Phosphoenolpyruvate. 2-Phospho-D-glycerate <=> Phosphoenolpyruvate + H2O (R00658, EC 4.2.1.11). Catalysed by enolase 1/2/3: eno (HN6_00963).
(6) Phosphoenolpyruvate => Pyruvate. ATP + Pyruvate <=> ADP + Phosphoenolpyruvate (R00200, EC 2.7.1.40). Catalysed by pyruvate kinase: pykF (HN6_00718).

[Threonine biosynthesis, aspartate => homoserine => threonine (module M00018, complete in this genome)]
(1) L-Aspartate => 4-Phospho-L-aspartate. Reaction R00480 (lysC), as in step 1 of module M00525.
(2) 4-Phospho-L-aspartate => L-Aspartate 4-semialdehyde. Reaction R02291 (asd), as in step 2 of module M00525.
(3) L-Aspartate 4-semialdehyde => L-Homoserine. L-Homoserine + NAD+ <=> L-Aspartate 4-semialdehyde + NADH + H+ (R01773, EC 1.1.1.3). Catalysed by homoserine dehydrogenase: thrA (HN6_01266). Alternatively: L-Homoserine + NADP+ <=> L-Aspartate 4-semialdehyde + NADPH + H+ (R01775, EC 1.1.1.3). Catalysed by homoserine dehydrogenase: thrA.
(4) L-Homoserine => O-Phospho-L-homoserine. ATP + L-Homoserine <=> ADP + O-Phospho-L-homoserine (R01771, EC 2.7.1.39). Catalysed by homoserine kinase: thrB (HN6_01265).
(5) O-Phospho-L-homoserine => L-Threonine. O-Phospho-L-homoserine + H2O <=> L-Threonine + Orthophosphate (R01466, EC 4.2.3.1). Catalysed by threonine synthase: thrC (HN6_01268).

[Pentose phosphate pathway, non-oxidative phase, fructose-6P => ribose-5P (module M00007, complete in this genome)]
(1) D-Fructose 6-phosphate + D-Glyceraldehyde 3-phosphate <=> D-Erythrose 4-phosphate + D-Xylulose 5-phosphate (R01067, EC 2.2.1.1). Catalysed by transketolase: tktA (HN6_01669).
(2) D-Erythrose 4-phosphate + D-Fructose 6-phosphate <=> Sedoheptulose 7-phosphate + D-Glyceraldehyde 3-phosphate. Sedoheptulose 7-phosphate + D-Glyceraldehyde 3-phosphate <=> D-Erythrose 4-phosphate + D-Fructose 6-phosphate (R08575, EC 2.2.1.2). Catalysed by transaldolase: mipB (HN6_01670).
(3) Sedoheptulose 7-phosphate + D-Glyceraldehyde 3-phosphate <=> D-Ribose 5-phosphate + D-Xylulose 5-phosphate (R01641, EC 2.2.1.1). Catalysed by transketolase: tktA.
(4) D-Xylulose 5-phosphate <=> D-Ribulose 5-phosphate. D-Ribulose 5-phosphate <=> D-Xylulose 5-phosphate (R01529, EC 5.1.3.1). Catalysed by ribulose-phosphate 3-epimerase: rpe (HN6_01581), rpe (HN6_01671).
(5) D-Ribulose 5-phosphate <=> D-Ribose 5-phosphate. D-Ribose 5-phosphate <=> D-Ribulose 5-phosphate (R01056, EC 5.3.1.6). Catalysed by ribose 5-phosphate isomerase A: rpiA (HN6_01197), rpiA (HN6_01580).

[Proline biosynthesis, glutamate => proline (module M00015, complete in this genome)]
(1) L-Glutamate => L-Glutamyl 5-phosphate. ATP + L-Glutamate <=> ADP + L-Glutamyl 5-phosphate (R00239, EC 2.7.2.11). Catalysed by glutamate 5-kinase: proB (HN6_01355).
(2) L-Glutamyl 5-phosphate => L-Glutamate 5-semialdehyde. L-Glutamate 5-semialdehyde + Orthophosphate + NADP+ <=> L-Glutamyl 5-phosphate + NADPH + H+ (R03313, EC 1.2.1.41). Catalysed by glutamate-5-semialdehyde dehydrogenase: proA (HN6_01354).
(3) L-Glutamate 5-semialdehyde => (S)-1-Pyrroline-5-carboxylate. L-Glutamate 5-semialdehyde <=> (S)-1-Pyrroline-5-carboxylate + H2O (R03314). Non-enzymatic.
(4) (S)-1-Pyrroline-5-carboxylate => L-Proline. L-Proline + NADP+ <=> (S)-1-Pyrroline-5-carboxylate + NADPH + H+ (R01251, EC 1.5.1.2). Catalysed by pyrroline-5-carboxylate reductase: proC (HN6_01041).

[Cysteine biosynthesis, serine => cysteine (module M00021, complete in this genome)]
(1) L-Serine => O-Acetyl-L-serine. L-Serine + Acetyl-CoA <=> O-Acetyl-L-serine + CoA (R00586, EC 2.3.1.30). Catalysed by serine O-acetyltransferase: metA (HN6_01435).
(2) O-Acetyl-L-serine + Hydrogen sulfide => L-Cysteine. O-Acetyl-L-serine + Hydrogen sulfide <=> L-Cysteine + Acetate (R00897, EC 2.5.1.47). Catalysed by cysteine synthase: cysK (HN6_00022), cysK (HN6_01436).

[Cysteine biosynthesis, methionine => cysteine (module M00609, partly present)]
(1) L-Methionine => S-Adenosyl-L-methionine. Orthophosphate + Diphosphate + S-Adenosyl-L-methionine <=> ATP + L-Methionine + H2O (R00177, EC 2.5.1.6). Catalysed by S-adenosylmethionine synthetase: metK (HN6_00411).
(2) S-Adenosyl-L-methionine => S-Adenosyl-L-homocysteine. Reaction R10404. No gene is listed for this step.
(3) S-Adenosyl-L-homocysteine => S-Ribosyl-L-homocysteine. S-Adenosyl-L-homocysteine + H2O <=> S-Ribosyl-L-homocysteine + Adenine (R00194, EC 3.2.2.9). Catalysed by adenosylhomocysteine nucleosidase: pfs (HN6_00712).
(4) S-Ribosyl-L-homocysteine => L-Homocysteine. S-Ribosyl-L-homocysteine <=> (S)-4,5-Dihydroxypentane-2,3-dione + L-Homocysteine (R01291, EC 4.4.1.21). Catalysed by S-ribosylhomocysteine lyase: luxS (HN6_00974).
(5) L-Homocysteine => L-Cystathionine. Reaction R10305. No gene is listed for this step.
(6) L-Cystathionine => L-Cysteine. Reaction R01001. No gene is listed for this step.

[Serine biosynthesis, glycerate-3P => serine (module M00020, partly present)]
(1) 3-Phospho-D-glycerate <=> 3-Phosphonooxypyruvate. 3-Phospho-D-glycerate + NAD+ <=> 3-Phosphonooxypyruvate + NADH + H+ (R01513, EC 1.1.1.95). Catalysed by D-3-phosphoglycerate dehydrogenase / 2-oxoglutarate reductase: serA (HN6_00083).
(2) 3-Phosphonooxypyruvate <=> O-Phospho-L-serine. O-Phospho-L-serine + 2-Oxoglutarate <=> 3-Phosphonooxypyruvate + L-Glutamate (R04173, EC 2.6.1.52). Catalysed by phosphoserine aminotransferase: serC (HN6_00082).
(3) O-Phospho-L-serine => L-Serine. Reaction R00582. No gene is listed for this step.

[Formaldehyde assimilation, ribulose monophosphate pathway (module M00345, partly present)]
(1) D-Ribulose 5-phosphate + Formaldehyde <=> D-arabino-Hex-3-ulose 6-phosphate. Reaction R05338. No gene is listed for this step.
(2) D-arabino-Hex-3-ulose 6-phosphate <=> D-Fructose 6-phosphate. Reaction R05339. No gene is listed for this step.
(3) D-Fructose 6-phosphate <=> D-Fructose 1,6-bisphosphate. ATP + D-Fructose 6-phosphate <=> ADP + D-Fructose 1,6-bisphosphate (R00756, EC 2.7.1.11). Catalysed by 6-phosphofructokinase 1: pfkA (HN6_00717).
(4) D-Fructose 1,6-bisphosphate <=> D-Glyceraldehyde 3-phosphate. D-Fructose 1,6-bisphosphate <=> Glycerone phosphate + D-Glyceraldehyde 3-phosphate (R01068, EC 4.1.2.13). Catalysed by fructose-bisphosphate aldolase, class II: fba (HN6_00360).

[Arginine biosynthesis, ornithine => arginine (module M00844, partly present)]
(1) Carbamoyl phosphate + L-Ornithine => L-Citrulline. Reaction R01398. No gene is listed for this step.
(2) L-Citrulline + L-Aspartate => N-(L-Arginino)succinate. ATP + L-Citrulline + L-Aspartate <=> AMP + Diphosphate + N-(L-Arginino)succinate (R01954, EC 6.3.4.5). Catalysed by argininosuccinate synthase: argG (HN6_00254).
(3) N-(L-Arginino)succinate => L-Arginine + Fumarate. N-(L-Arginino)succinate <=> Fumarate + L-Arginine (R01086, EC 4.3.2.1). Catalysed by argininosuccinate lyase: argH (HN6_00253).

[Further reactions]
- Pyruvate => (S)-2-Acetolactate. (S)-2-Acetolactate + CO2 <=> 2 Pyruvate (R00226, EC 2.2.1.6). Catalysed by acetolactate synthase I/II/III large subunit: HN6_00160.
- 3-Methyl-2-oxobutanoic acid <=> L-Valine. L-Valine + 2-Oxoglutarate <=> 3-Methyl-2-oxobutanoic acid + L-Glutamate (R01214, EC 2.6.1.42). Catalysed by branched-chain amino acid aminotransferase: ilvE (HN6_00051).
- 2-Oxobutanoate => (S)-2-Aceto-2-hydroxybutanoate. Pyruvate + 2-Oxobutanoate <=> (S)-2-Aceto-2-hydroxybutanoate + CO2 (R08648, EC 2.2.1.6). Catalysed by acetolactate synthase I/II/III large subunit: HN6_00160.
- (S)-3-Methyl-2-oxopentanoic acid <=> L-Isoleucine. L-Isoleucine + 2-Oxoglutarate <=> (S)-3-Methyl-2-oxopentanoic acid + L-Glutamate (R02199, EC 2.6.1.42). Catalysed by branched-chain amino acid aminotransferase: ilvE.
- N-Succinyl-LL-2,6-diaminoheptanedioate => LL-2,6-Diaminoheptanedioate. N-Succinyl-LL-2,6-diaminoheptanedioate + H2O <=> Succinate + LL-2,6-Diaminoheptanedioate (R02734, EC 3.5.1.18). Catalysed by succinyl-diaminopimelate desuccinylase: HN6_00113, HN6_01223.
- L-Cystathionine => L-Homocysteine. L-Cystathionine + H2O <=> L-Homocysteine + Ammonia + Pyruvate (R01286, EC 4.4.1.13). Catalysed by cysteine-S-conjugate beta-lyase: metC (HN6_00023); cysteine-S-conjugate beta-lyase: HN6_00194, HN6_01246.
- 3-Dehydroquinate => 3-Dehydroshikimate. 3-Dehydroquinate <=> 3-Dehydroshikimate + H2O (R03084, EC 4.2.1.10). Catalysed by 3-dehydroquinate dehydratase I: aroD (HN6_01572).
- D-Ribose 5-phosphate => 5-Phospho-alpha-D-ribose 1-diphosphate. ATP + D-Ribose 5-phosphate <=> AMP + 5-Phospho-alpha-D-ribose 1-diphosphate (R01049, EC 2.7.6.1). Catalysed by ribose-phosphate pyrophosphokinase: prsA (HN6_00264), prsA (HN6_01353).
- Pyruvate => Oxaloacetate. ATP + Pyruvate + HCO3- <=> ADP + Orthophosphate + Oxaloacetate (R00344, EC 6.4.1.1). Catalysed by pyruvate carboxylase: pycA (HN6_00580).
- L-Aspartate => L-Asparagine. ATP + L-Aspartate + Ammonia <=> AMP + Diphosphate + L-Asparagine (R00483, EC 6.3.1.1). Catalysed by aspartate--ammonia ligase: asnA (HN6_00854).
- L-Aspartate => L-Asparagine. ATP + L-Aspartate + L-Glutamine + H2O <=> AMP + Diphosphate + L-Asparagine + L-Glutamate (R00578, EC 6.3.5.4). Catalysed by asparagine synthase (glutamine-hydrolysing): asnB (HN6_00010).
- L-Glutamate => L-Glutamine. ATP + L-Glutamate + Ammonia <=> ADP + Orthophosphate + L-Glutamine (R00253, EC 6.3.1.2). Catalysed by glutamine synthetase: glnA (HN6_00501).
- Glycine <=> L-Serine. 5,10-Methylenetetrahydrofolate + Glycine + H2O <=> Tetrahydrofolate + L-Serine (R00945, EC 2.1.2.1). Catalysed by glycine hydroxymethyltransferase: glyA (HN6_00726).
- L-Serine => Pyruvate. L-Serine <=> Pyruvate + Ammonia (R00220, EC 4.3.1.17). Catalysed by L-serine dehydratase: sdaA (HN6_01658), sdaB (HN6_01659).
- (S)-1-Pyrroline-5-carboxylate => L-Proline. L-Proline + NAD+ <=> (S)-1-Pyrroline-5-carboxylate + NADH + H+ (R01248, EC 1.5.1.2). Catalysed by pyrroline-5-carboxylate reductase: proC.
- O-Phospho-L-serine => L-Cysteine. O-Phospho-L-serine + Hydrogen sulfide <=> L-Cysteine + Orthophosphate (R07274, EC 2.5.1.47). Catalysed by cysteine synthase: cysK.
- L-Leucine <=> 4-Methyl-2-oxopentanoate. L-Leucine + 2-Oxoglutarate <=> 4-Methyl-2-oxopentanoate + L-Glutamate (R01090, EC 2.6.1.42). Catalysed by branched-chain amino acid aminotransferase: ilvE.

[Modules complete in this genome]
- Cysteine biosynthesis, serine => cysteine (M00021)
- Glycolysis, core module involving three-carbon compounds (M00002)
- PRPP biosynthesis, ribose-5P => PRPP (M00005)
- Lysine biosynthesis, acetyl-DAP pathway, aspartate => lysine (M00525)
- Pentose phosphate pathway, non-oxidative phase, fructose-6P => ribose-5P (M00007)
- Proline biosynthesis, glutamate => proline (M00015)
- Threonine biosynthesis, aspartate => homoserine => threonine (M00018)
